# ABC transporters - Francisella tularensis subsp. tularensis NE061598
KEGG pathway ftr02010
Organism: Francisella tularensis subsp. tularensis NE061598 (Prokaryotes > Bacteria > other Gammaproteobacteria > Francisella)
Derived from the reference map by orthology, which does not show that the pathway is active here.
Class: Environmental Information Processing > Membrane transport

[Interactions and regulation (reference wiring, genes placed by orthology)]
- Lipoprotein is linked to the complex of NE061598_02260 [lolD] + NE061598_02255 [lolC_E_F] (relation type not given).
- Putrescine is linked to the complex of NE061598_03210 [potI] + NE061598_03200 [potG] + NE061598_02680 [potF] + NE061598_03205 [potH] (relation type not given).
- Lipopolysaccharide is linked to the complex of NE061598_05870 [lptB] + NE061598_09765 [lptG] + NE061598_09760 [lptF] (relation type not given).
- D-Methionine is linked to the complex of NE061598_06485 [metN] + NE061598_06490 [metI] (relation type not given).
- Oligopeptide is linked to the complex of NE061598_00715 [oppF] + NE061598_00710 [oppD] + NE061598_00695 [oppB] + NE061598_00685 [oppA] (relation type not given).
- Phospholipid is linked to the complex of NE061598_07215 [mlaF]/NE061598_09035 [mlaF] + NE061598_07210 [mlaE]/NE061598_09040 [mlaE] + NE061598_09050 [mlaC] + NE061598_07220 [mlaD]/NE061598_09045 [mlaD] + NE061598_09055 [mlaB] (relation type not given).

[Genes]
- NE061598_02680: Putrescine-binding periplasmic protein [K11073]
- NE061598_03210: polyamine transporter, subunit I, ABC transporter, membrane protein [K11074]
- NE061598_03205: ABC transporter, permease protein [K11075]
- NE061598_03200: polyamine transporter, ABC transporter,ATP-binding protein [K11076; EC 7.6.2.16]
- NE061598_09050: conserved hypothetical protein [K07323]
- NE061598_07220: mycobacterial cell entry (mce) related family protein [K02067]
- NE061598_09045: hypothetical protein [K02067]
- NE061598_07210: ABC transporter, membrane protein [K02066]
- NE061598_09040: ABC-type transporter involved in resistance to organic solvents, permease protein [K02066]
- NE061598_09055: hypothetical protein [K07122]
- NE061598_07215: ABC transporter, ATP-binding protein [K02065]
- NE061598_09035: ABC transporter, ATP-binding protein [K02065]
- NE061598_06490: D-methionine binding transport protein, ABC transporter, membrane and periplasmic protein [K02072]
- NE061598_06485: D-methionine transport protein, ABC transporter,ATP-binding subunit [K02071]
- NE061598_00685: putative oligopeptide permease, ABC transporter [K15580]
- NE061598_00695: peptide/opine/nickel uptake transporter (PepT) family protein [K15581]
- NE061598_00710: oligopeptide transporter, subunit D, ABC transporter, ATP-binding protein [K15583]
- NE061598_00715: oligopeptide transporter, subunit F, ABC transporter, ATP-binding protein [K10823]
- NE061598_02255: lipoprotein releasing system, subunit C,putative membrane protein [K09808]
- NE061598_02260: lipoprotein-releasing system ATP-binding protein LolD [K09810; EC 7.6.2.-]
- NE061598_09760: putative permease YjgP/YjgQ family protein [K07091]
- NE061598_09765: hypothetical protein [K11720]
- NE061598_05870: ABC transporter, ATP-binding protein [K06861; EC 7.5.2.5]
- NE061598_00620: Lipid
- NE061598_09845: cysteine/glutathione ABC transporter membrane/ATP-binding component [K16012]
- NE061598_09840: cysteine/glutathione ABC transporter membrane/ATP-binding component [K16013]
